MegaModel for ASV00125;seqs=240088;samples=1074 from 3 members (ModelSEED/MicrobiomeNotebooks): Galactose metabolism
Organism: an organism or community that the file does not name
4 reactions and 4 genes.
The model file names no subsystems; reactions are grouped by the subsystem or pathway that their identifiers have in BiGG, VMH, KEGG or MetaCyc, so a group may be only a fragment of its pathway.

1. UTP-Glucose-1-Phosphate Uridylyltransferase, EC 2.7.7.9
   D-Glucose 1-phosphate + proton + UTP ⇌ Diphosphate + UDPglucose  (cytosol)
   Genes: ASJ35_RS04995

2. Raffinose galactohydrolase, EC 3.2.1.22
   Raffinose + Water → Sucrose + D-Galactose  (cytosol)
   Genes: ASJ35_RS04010 or ASJ35_RS15595

3. Galactokinase, EC 2.7.1.6
   D-Galactose + ATP → D-galactopyranose 1-phosphate + ADP + proton  (cytosol)

4. Galactose-1-Phosphate Uridylyltransferase, EC 2.7.7.10, 2.7.7.64
   D-galactopyranose 1-phosphate + proton + UTP ⇌ UDP-D-galactose(2-) + Diphosphate  (cytosol)
   Genes: ASJ35_RS16010

Genes: ASJ35_RS16010, ASJ35_RS04995, ASJ35_RS04010, ASJ35_RS15595